Glycerophospholipid metabolism in Staphylococcus epidermidis 14 1 R1 SE (part 1 of 2)
Subsystem of AGORA2 Staphylococcus epidermidis 14 1 R1 SE, a genome-scale metabolic model of Staphylococcus epidermidis 14 1 R1 SE, version 2.01. It holds 175 reactions and 65 genes.

1. 14-methyl-hexa-decanoyl-ACP[acyl-carrier-protein] transferase (AIHPDCOATA), EC 2.3.1.180
   14-methyl-hexa-decanoyl-ACP + CoA ⇌ acyl carrier protein + fa12coa,Anteiso-C17:0 CoA Anteisoheptadecanoyl-CoA  (cytosol)
   Genes: WP_002457381.1 or HMPREF9956_RS02040

2. 2-methylbutanoyl-CoA[acyl-carrier-protein] transferase (2MBCOATA), EC 2.3.1.180
   2-methylbutanoyl-CoA(4-) + acyl carrier protein ⇌ 2-methylbutanoyl-ACP,2-methylbutyryl-ACP + CoA  (cytosol)
   Genes: WP_002457381.1 or HMPREF9956_RS02040

3. 12-methyl-tetra-decanoyl-ACP[acyl-carrier-protein] transferase (AIPDCOATA), EC 2.3.1.180
   12-methyl-tetra-decanoyl-ACP + CoA ⇌ acyl carrier protein + fa4coa,Anteiso-C15:0 CoA Anteisopentadecanoyl-CoA  (cytosol)
   Genes: HMPREF9956_RS02040 or WP_002457381.1

4. 2-methylpropionyl-CoA[acyl-carrier-protein] transferase (IBCOATA), EC 2.3.1.180
   acyl carrier protein + isobutyryl-CoA(4-) ⇌ 2-methylpropionyl-ACP,isobutyryl-ACP + CoA  (cytosol)
   Genes: WP_002457381.1 or HMPREF9956_RS02040

5. 14-methyl-pentadecanoyl-ACP[acyl-carrier-protein] transferase (IHDCOATA), EC 2.3.1.180
   14-methyl-pentadecanoyl-ACP + CoA ⇌ acyl carrier protein + fa6coa,Iso-C16:0 CoA Isohexadecanoyl-CoA  (cytosol)
   Genes: HMPREF9956_RS02040 or WP_002457381.1

6. 15-methyl-hexa-decanoyl-ACP[acyl-carrier-protein] transferase (IHPDCOATA), EC 2.3.1.180
   15-methyl-hexa-decanoyl-ACP + CoA ⇌ acyl carrier protein + fa11coa, Iso-C17:0 CoA Isoheptadecanoyl-CoA  (cytosol)
   Genes: HMPREF9956_RS02040 or WP_002457381.1

7. 13-methyl-tetra-decanoyl-ACP[acyl-carrier-protein] transferase (IPDCOATA), EC 2.3.1.180
   13-methyl-tetra-decanoyl-ACP + CoA ⇌ acyl carrier protein + fa3coa,Iso-C15:0 CoA Isopentadecanoyl-CoA  (cytosol)
   Genes: HMPREF9956_RS02040 or WP_002457381.1

8. 12-methyl-tridecanoyl-ACP[acyl-carrier-protein] transferase (ITDCOATA), EC 2.3.1.180
   12-methyl-tridecanoyl-ACP + CoA ⇌ acyl carrier protein + fa1coa,Iso-C14:0 CoA Isotetradecanoyl-CoA  (cytosol)
   Genes: HMPREF9956_RS02040 or WP_002457381.1

9. 3-methylbutanoyl-CoA[acyl-carrier-protein] transferase (IVCOATA), EC 2.3.1.180
   acyl carrier protein + Isovaleryl-CoA ⇌ 3-methylbutanoyl-ACP,isovaleryl-ACP + CoA  (cytosol)
   Genes: WP_002457381.1 or HMPREF9956_RS02040

10. hexadecanoyl-ACP[acyl-carrier-protein] transferase (PMTCOATA), EC 2.3.1.180
   CoA + Palmitoyl-ACP (n-C16:0ACP) ⇌ acyl carrier protein + Palmitoyl-CoA (n-C16:0CoA)  (cytosol)
   Genes: HMPREF9956_RS02040 or WP_002457381.1

11. stearyl-ACP[acyl-carrier-protein] transferase (STCOATA), EC 2.3.1.180
   CoA + Octadecanoyl-ACP (n-C18:0ACP) ⇌ acyl carrier protein + Stearoyl-CoA (n-C18:0CoA)  (cytosol)
   Genes: HMPREF9956_RS02040 or WP_002457381.1

12. tetradecanoyl-ACP[acyl-carrier-protein] transferase (TDCOATA), EC 2.3.1.180
   CoA + Myristoyl-ACP (n-C14:0ACP) ⇌ acyl carrier protein + Tetradecanoyl-CoA (n-C14:0CoA)  (cytosol)
   Genes: HMPREF9956_RS02040 or WP_002457381.1

13. myristoyl-1-acylglycerol-3-phosphate O-acyltransferase (ACOAAGPAT140), EC 2.3.1.51
   1-tetradecanoyl-sn-glycerol 3-phosphate + Tetradecanoyl-CoA (n-C14:0CoA) → CoA + 1,2-ditetradecanoyl-sn-glycerol 3-phosphate  (cytosol)
   Genes: WP_002446687.1 or HMPREF9956_RS00770

14. CDP-diacylglycerol synthetase (n-C14:0) (DASYN140), EC 2.7.7.41
   CTP + H+ + 1,2-ditetradecanoyl-sn-glycerol 3-phosphate → CDP-1,2-ditetradecanoylglycerol + Diphosphate  (cytosol)
   Genes: WP_002475249.1 or HMPREF9956_RS03560

15. Phosphatidylglycerol synthase (n-C14:0) (PGSA140), EC 2.7.8.5
   CDP-1,2-ditetradecanoylglycerol + Glycerol 3-phosphate → CMP + H+ + Phosphatidylglycerophosphate (ditetradecanoyl, n-C14:0)  (cytosol)
   Genes: WP_002470245.1 or HMPREF9956_RS10070

16. stearoyl-1-acylglycerol-3-phosphate O-acyltransferase (ACOAAGPAT180), EC 2.3.1.51
   1-octadecanoyl-sn-glycerol 3-phosphate + Stearoyl-CoA (n-C18:0CoA) → CoA + 1,2-dioctadecanoyl-sn-glycerol 3-phosphate  (cytosol)
   Genes: WP_002446687.1 or HMPREF9956_RS00770

17. CDP-diacylglycerol synthetase (n-C18:0) (DASYN180), EC 2.7.7.41
   CTP + H+ + 1,2-dioctadecanoyl-sn-glycerol 3-phosphate → CDP-1,2-dioctadecanoylglycerol + Diphosphate  (cytosol)
   Genes: WP_002475249.1 or HMPREF9956_RS03560

18. Phosphatidylglycerol synthase (n-C18:0) (PGSA180), EC 2.7.8.5
   CDP-1,2-dioctadecanoylglycerol + Glycerol 3-phosphate → CMP + H+ + Phosphatidylglycerophosphate (dioctadecanoyl, n-C18:0)  (cytosol)
   Genes: HMPREF9956_RS10070 or WP_002470245.1

19. phosphatidylglycerol phosphate phosphatase (n-C18:0) (PGPP180), EC 3.1.3.27
   H2O + Phosphatidylglycerophosphate (dioctadecanoyl, n-C18:0) → Phosphatidylglycerol (dioctadecanoyl, n-C18:0) + phosphate  (cytosol)

20. stearoyl-cardiolipin synthase (CLPNS180), EC 2.7.8.-
   2 Phosphatidylglycerol (dioctadecanoyl, n-C18:0) ⇌ cardiolipin (tetraoctadecanoyl, n-C18:0) + Glycerol  (cytosol)
   Genes: HMPREF9956_RS05310 or HMPREF9956_RS00150

21. myristoyl-cardiolipin synthase (CLPNS140), EC 2.7.8.-
   2 Phosphatidylglycerol (ditetradecanoyl, n-C14:0) ⇌ cardiolipin (tetratetradecanoyl, n-C14:0) + Glycerol  (cytosol)
   Genes: HMPREF9956_RS05310 or HMPREF9956_RS00150

22. palmitoyl-cardiolipin synthase (CLPNS160), EC 2.7.8.-
   2 Phosphatidylglycerol (dihexadecanoyl, n-C16:0) ⇌ cardiolipin (tetrahexadecanoyl, n-C16:0) + Glycerol  (cytosol)
   Genes: HMPREF9956_RS00150 or HMPREF9956_RS05310

23. anteisopentadecanoyl-cardiolipin synthase (CLPNSAI15), EC 2.7.8.-
   2 Phosphatidylglycerol (12-methyl-tetradecanoyl, anteiso-C15) ⇌ cardiolipin (12-methyl-tetradecanoyl, anteiso-C15) + Glycerol  (cytosol)
   Genes: HMPREF9956_RS00150 or HMPREF9956_RS05310

24. anteisoheptadecanoyl-cardiolipin synthase (CLPNSAI17), EC 2.7.8.-
   2 Phosphatidylglycerol (14-methyl-hexadecanoyl, anteiso-C17) ⇌ cardiolipin (14-methyl-hexadecanoyl, anteiso-C17) + Glycerol  (cytosol)
   Genes: HMPREF9956_RS00150 or HMPREF9956_RS05310

25. isotetradecanoyl-cardiolipin synthase (CLPNSI14), EC 2.7.8.-
   2 Phosphatidylglycerol (12-methyltridecanoyl, iso-C14) ⇌ cardiolipin (12-methyl-tridecanoyl, iso-C14) + Glycerol  (cytosol)
   Genes: HMPREF9956_RS00150 or HMPREF9956_RS05310

26. isopentadecanoyl-cardiolipin synthase (CLPNSI15), EC 2.7.8.-
   2 Phosphatidylglycerol (13-methyltetradecanoyl, iso-C15) ⇌ cardiolipin (13-methyl-tetradecanoyl, iso-C15) + Glycerol  (cytosol)
   Genes: HMPREF9956_RS05310 or HMPREF9956_RS00150

27. isohexadecanoyl-cardiolipin synthase (CLPNSI16), EC 2.7.8.-
   2 Phosphatidylglycerol (14-methylpentadecanoyl, iso-C16) ⇌ cardiolipin (14-methyl-pentadecanoyl, iso-C16) + Glycerol  (cytosol)
   Genes: HMPREF9956_RS05310 or HMPREF9956_RS00150

28. isoheptadecanoyl-cardiolipin synthase (CLPNSI17), EC 2.7.8.-
   2 Phosphatidylglycerol (15-methyl-hexadecanoyl, iso-C17) ⇌ cardiolipin (15-methyl-hexadecanoyl, iso-C17) + Glycerol  (cytosol)
   Genes: HMPREF9956_RS05310 or HMPREF9956_RS00150

29. Glycerol dehydrogenase (GLYCDx), EC 1.1.1.6
   Glycerol + NAD+ → glycerone + H+ + NADH  (cytosol)
   Genes: (HMPREF9956_RS05020 or WP_002446879.1) or (WP_002446879.1 or HMPREF9956_RS05020)

30. Glycerol Kinase (GLYK), EC 2.7.1.30
   ATP + Glycerol → ADP + Glycerol 3-phosphate + H+  (cytosol)
   Genes: HMPREF9956_RS10155 or WP_002476023.1

31. glycerol-3-phosphate acyltransferase (C12:0) (G3PAT120), EC 2.3.1.15
   Dodecanoyl-ACP (n-C12:0ACP) + Glycerol 3-phosphate → 1-acyl-sn-glycerol 3-phosphate(2-) + acyl carrier protein  (cytosol)
   Genes: plsY [WP_002439653.1] or (HMPREF9956_RS02035 and HMPREF9956_RS02810)

32. 1-tetradecanoyl-sn-glycerol 3-phosphate O-acyltransferase (n-C12:0) (AGPAT120), EC 2.3.1.51
   1-acyl-sn-glycerol 3-phosphate(2-) + Dodecanoyl-ACP (n-C12:0ACP) → acyl carrier protein + 1,2-didodecanoyl-sn-glycerol 3-phosphate  (cytosol)
   Genes: HMPREF9956_RS00770 or WP_002446687.1

33. CDP-diacylglycerol synthetase (n-C12:0) (DASYN120), EC 2.7.7.41
   CTP + H+ + 1,2-didodecanoyl-sn-glycerol 3-phosphate → CDP-1,2-didodecanoylglycerol + Diphosphate  (cytosol)
   Genes: HMPREF9956_RS03560 or WP_002475249.1

34. Phosphatidylglycerol synthase (n-C12:0) (PGSA120), EC 2.7.8.5
   CDP-1,2-didodecanoylglycerol + Glycerol 3-phosphate → CMP + H+ + Phosphatidylglycerophosphate (didodecanoyl, n-C12:0)  (cytosol)
   Genes: HMPREF9956_RS10070 or WP_002470245.1

35. Lysophospholipase L1 (2-acylglycerophosphotidate, n-C12:0) (LPLIPAL1A120), EC 3.1.1.5
   1-acyl-sn-glycerol 3-phosphate(2-) + H2O → laurate + Glycerol 3-phosphate + H+  (cytosol)
   Genes: WP_002475000.1 or WP_033862494.1 or HMPREF9956_RS00925 or HMPREF9956_RS10165

36. glycerol-3-phosphate acyltransferase (C14:0) (G3PAT140), EC 2.3.1.15
   Glycerol 3-phosphate + Myristoyl-ACP (n-C14:0ACP) → 1-tetradecanoyl-sn-glycerol 3-phosphate + acyl carrier protein  (cytosol)
   Genes: plsY [WP_002439653.1] or (HMPREF9956_RS02810 and HMPREF9956_RS02035)

37. 1-tetradecanoyl-sn-glycerol 3-phosphate O-acyltransferase (n-C14:0) (AGPAT140), EC 2.3.1.51
   1-tetradecanoyl-sn-glycerol 3-phosphate + Myristoyl-ACP (n-C14:0ACP) → acyl carrier protein + 1,2-ditetradecanoyl-sn-glycerol 3-phosphate  (cytosol)
   Genes: WP_002446687.1 or HMPREF9956_RS00770

38. Lysophospholipase L1 (2-acylglycerophosphotidate, n-C14:0) (LPLIPAL1A140), EC 3.1.1.5
   1-tetradecanoyl-sn-glycerol 3-phosphate + H2O → Glycerol 3-phosphate + H+ + tetradecanoate (n-C14:0)  (cytosol)
   Genes: WP_002475000.1 or WP_033862494.1 or HMPREF9956_RS00925 or HMPREF9956_RS10165

39. glycerol-3-phosphate acyltransferase (C14:1) (G3PAT141), EC 2.3.1.15
   Glycerol 3-phosphate + cis-tetradec-7-enoyl-[acyl-carrier protein] (n-C14:1) → 1-tetradec-7-enoyl-sn-glycerol 3-phosphate + acyl carrier protein  (cytosol)
   Genes: plsY [WP_002439653.1] or (HMPREF9956_RS02035 and HMPREF9956_RS02810)

40. 1-tetradec-7-enoyl-sn-glycerol 3-phosphate O-acyltransferase (n-C14:1) (AGPAT141), EC 2.3.1.51
   1-tetradec-7-enoyl-sn-glycerol 3-phosphate + cis-tetradec-7-enoyl-[acyl-carrier protein] (n-C14:1) → acyl carrier protein + 1,2-ditetradec-7-enoyl-sn-glycerol 3-phosphate  (cytosol)
   Genes: WP_002446687.1 or HMPREF9956_RS00770

41. CDP-diacylglycerol synthetase (n-C14:1) (DASYN141), EC 2.7.7.41
   CTP + H+ + 1,2-ditetradec-7-enoyl-sn-glycerol 3-phosphate → CDP-1,2-ditetradec-7-enoylglycerol + Diphosphate  (cytosol)
   Genes: HMPREF9956_RS03560 or WP_002475249.1

42. Phosphatidylglycerol synthase (n-C14:1) (PGSA141), EC 2.7.8.5
   CDP-1,2-ditetradec-7-enoylglycerol + Glycerol 3-phosphate → CMP + H+ + Phosphatidylglycerophosphate (ditetradec-7-enoyl, n-C14:1)  (cytosol)
   Genes: HMPREF9956_RS10070 or WP_002470245.1

43. Lysophospholipase L1 (2-acylglycerophosphotidate, n-C14:1) (LPLIPAL1A141), EC 3.1.1.5
   1-tetradec-7-enoyl-sn-glycerol 3-phosphate + H2O → Glycerol 3-phosphate + H+ + tetradecenoate (n-C14:1)  (cytosol)
   Genes: WP_033862494.1 or WP_002475000.1 or HMPREF9956_RS00925 or HMPREF9956_RS10165

44. glycerol-3-phosphate acyltransferase (C16:0) (G3PAT160), EC 2.3.1.15
   Glycerol 3-phosphate + Palmitoyl-ACP (n-C16:0ACP) → 1-hexadecanoyl-sn-glycerol 3-phosphate + acyl carrier protein  (cytosol)
   Genes: plsY [WP_002439653.1] or (HMPREF9956_RS02035 and HMPREF9956_RS02810)

45. palmitoyl-1-acylglycerol-3-phosphate O-acyltransferase (ACOAAGPAT160), EC 2.3.1.51
   1-hexadecanoyl-sn-glycerol 3-phosphate + Palmitoyl-CoA (n-C16:0CoA) → CoA + 1,2-dihexadecanoyl-sn-glycerol 3-phosphate  (cytosol)
   Genes: WP_002446687.1 or HMPREF9956_RS00770

46. CDP-diacylglycerol synthetase (n-C16:0) (DASYN160), EC 2.7.7.41
   CTP + H+ + 1,2-dihexadecanoyl-sn-glycerol 3-phosphate → CDP-1,2-dihexadecanoylglycerol + Diphosphate  (cytosol)
   Genes: HMPREF9956_RS03560 or WP_002475249.1

47. Phosphatidylglycerol synthase (n-C16:0) (PGSA160), EC 2.7.8.5
   CDP-1,2-dihexadecanoylglycerol + Glycerol 3-phosphate → CMP + H+ + Phosphatidylglycerophosphate (dihexadecanoyl, n-C16:0)  (cytosol)
   Genes: HMPREF9956_RS10070 or WP_002470245.1

48. 1-hexadecanoyl-sn-glycerol 3-phosphate O-acyltransferase (n-C16:0) (AGPAT160), EC 2.3.1.51
   1-hexadecanoyl-sn-glycerol 3-phosphate + Palmitoyl-ACP (n-C16:0ACP) → acyl carrier protein + 1,2-dihexadecanoyl-sn-glycerol 3-phosphate  (cytosol)
   Genes: WP_002446687.1 or HMPREF9956_RS00770

49. Lysophospholipase L1 (2-acylglycerophosphotidate, n-C16:0) (LPLIPAL1A160), EC 3.1.1.5
   1-hexadecanoyl-sn-glycerol 3-phosphate + H2O → Glycerol 3-phosphate + H+ + Hexadecanoate (n-C16:0)  (cytosol)
   Genes: HMPREF9956_RS00925 or HMPREF9956_RS10165 or WP_002475000.1 or WP_033862494.1

50. glycerol-3-phosphate acyltransferase (C16:1) (G3PAT161), EC 2.3.1.15
   Glycerol 3-phosphate + cis-hexadec-9-enoyl-[acyl-carrier protein] (n-C16:1) → 1-hexadec-9-enoyl-sn-glycerol 3-phosphate + acyl carrier protein  (cytosol)
   Genes: plsY [WP_002439653.1] or (HMPREF9956_RS02035 and HMPREF9956_RS02810)

51. 1-hexadec-7-enoyl-sn-glycerol 3-phosphate O-acyltransferase (n-C16:1) (AGPAT161), EC 2.3.1.51
   1-hexadec-9-enoyl-sn-glycerol 3-phosphate + cis-hexadec-9-enoyl-[acyl-carrier protein] (n-C16:1) → acyl carrier protein + 1,2-dihexadec-9-enoyl-sn-glycerol 3-phosphate  (cytosol)
   Genes: HMPREF9956_RS00770 or WP_002446687.1

52. CDP-diacylglycerol synthetase (n-C16:1) (DASYN161), EC 2.7.7.41
   CTP + H+ + 1,2-dihexadec-9-enoyl-sn-glycerol 3-phosphate → CDP-1,2-dihexadec-9-enoylglycerol + Diphosphate  (cytosol)
   Genes: WP_002475249.1 or HMPREF9956_RS03560

53. Phosphatidylglycerol synthase (n-C16:1) (PGSA161), EC 2.7.8.5
   CDP-1,2-dihexadec-9-enoylglycerol + Glycerol 3-phosphate → CMP + H+ + Phosphatidylglycerophosphate (dihexadec-9-enoyl, n-C16:1)  (cytosol)
   Genes: WP_002470245.1 or HMPREF9956_RS10070

54. Lysophospholipase L1 (2-acylglycerophosphotidate, n-C16:1) (LPLIPAL1A161), EC 3.1.1.5
   1-hexadec-9-enoyl-sn-glycerol 3-phosphate + H2O → Glycerol 3-phosphate + H+ + Hexadecenoate (n-C16:1)  (cytosol)
   Genes: HMPREF9956_RS00925 or HMPREF9956_RS10165 or WP_002475000.1 or WP_033862494.1

55. glycerol-3-phosphate acyltransferase (C18:0) (G3PAT180), EC 2.3.1.15
   Glycerol 3-phosphate + Octadecanoyl-ACP (n-C18:0ACP) → 1-octadecanoyl-sn-glycerol 3-phosphate + acyl carrier protein  (cytosol)
   Genes: plsY [WP_002439653.1] or (HMPREF9956_RS02810 and HMPREF9956_RS02035)

56. 1-octadecanoyl-sn-glycerol 3-phosphate O-acyltransferase (n-C18:0) (AGPAT180), EC 2.3.1.51
   1-octadecanoyl-sn-glycerol 3-phosphate + Octadecanoyl-ACP (n-C18:0ACP) → acyl carrier protein + 1,2-dioctadecanoyl-sn-glycerol 3-phosphate  (cytosol)
   Genes: WP_002446687.1 or HMPREF9956_RS00770

57. Phosphatidate phosphatase (n-C18:0) (PAPA180), EC 3.1.3.4
   H2O + 1,2-dioctadecanoyl-sn-glycerol 3-phosphate → 1,2-Diacyl-sn-glycerol (dioctadecanoyl, n-C18:0) + phosphate  (cytosol)

58. diacylglycerol kinase (n-C18:0) (DAGK180), EC 2.7.1.107
   1,2-Diacyl-sn-glycerol (dioctadecanoyl, n-C18:0) + ATP → ADP + H+ + 1,2-dioctadecanoyl-sn-glycerol 3-phosphate  (cytosol)
   Genes: WP_002475448.1 or WP_002475849.1 or HMPREF9956_RS05275

59. Lysophospholipase L1 (2-acylglycerophosphotidate, n-C18:0) (LPLIPAL1A180), EC 3.1.1.5
   1-octadecanoyl-sn-glycerol 3-phosphate + H2O → Glycerol 3-phosphate + H+ + octadecanoate (n-C18:0)  (cytosol)
   Genes: HMPREF9956_RS00925 or HMPREF9956_RS10165 or WP_033862494.1 or WP_002475000.1

60. glycerol-3-phosphate acyltransferase (C18:1) (G3PAT181), EC 2.3.1.15
   Glycerol 3-phosphate + cis-octadec-11-enoyl-[acyl-carrier protein] (n-C18:1) → 1-octadec-11-enoyl-sn-glycerol 3-phosphate + acyl carrier protein  (cytosol)
   Genes: plsY [WP_002439653.1] or (HMPREF9956_RS02810 and HMPREF9956_RS02035)

61. 1-octadec-7-enoyl-sn-glycerol 3-phosphate O-acyltransferase (n-C18:1) (AGPAT181), EC 2.3.1.51
   1-octadec-11-enoyl-sn-glycerol 3-phosphate + cis-octadec-11-enoyl-[acyl-carrier protein] (n-C18:1) → acyl carrier protein + 1,2-dioctadec-11-enoyl-sn-glycerol 3-phosphate  (cytosol)
   Genes: HMPREF9956_RS00770 or WP_002446687.1

62. CDP-diacylglycerol synthetase (n-C18:1) (DASYN181), EC 2.7.7.41
   CTP + H+ + 1,2-dioctadec-11-enoyl-sn-glycerol 3-phosphate → CDP-1,2-dioctadec-11-enoylglycerol + Diphosphate  (cytosol)
   Genes: HMPREF9956_RS03560 or WP_002475249.1

63. Phosphatidylglycerol synthase (n-C18:1) (PGSA181), EC 2.7.8.5
   CDP-1,2-dioctadec-11-enoylglycerol + Glycerol 3-phosphate → CMP + H+ + Phosphatidylglycerophosphate (dioctadec-11-enoyl, n-C18:1)  (cytosol)
   Genes: HMPREF9956_RS10070 or WP_002470245.1

64. Lysophospholipase L1 (2-acylglycerophosphotidate, n-C18:1) (LPLIPAL1A181), EC 3.1.1.5
   1-octadec-11-enoyl-sn-glycerol 3-phosphate + H2O → Glycerol 3-phosphate + H+ + octadecenoate (n-C18:1)  (cytosol)
   Genes: WP_033862494.1 or WP_002475000.1 or HMPREF9956_RS10165 or HMPREF9956_RS00925

65. anteisopentadecanoyl-glycerol-3-phosphate O-acyltransferase (G3PATAI15), EC 2.3.1.15
   fa4coa,Anteiso-C15:0 CoA Anteisopentadecanoyl-CoA + Glycerol 3-phosphate + H+ → 1-anteisopentadecanoyl-sn-glycerol 3-phosphate (12-methyl-tetradecanoyl, anteiso-C15) + CoA  (cytosol)
   Genes: plsY [WP_002439653.1] or (HMPREF9956_RS02035 and HMPREF9956_RS02810)

66. anteisopentadecanoyl-1-acylglycerol-3-phosphate O-acyltransferase (ACOAAGPATAI15), EC 2.3.1.51
   1-anteisopentadecanoyl-sn-glycerol 3-phosphate (12-methyl-tetradecanoyl, anteiso-C15) + fa4coa,Anteiso-C15:0 CoA Anteisopentadecanoyl-CoA → CoA + H+ + 1,2-dianteisopentadecanoyl-sn-glycerol 3-phosphate (12-methyl-tetradecanoyl, anteiso-C15)  (cytosol)
   Genes: HMPREF9956_RS00770 or WP_002446687.1

67. anteisopentadecanoyl-phosphatidate cytidylyltransferase (DASYNAI15), EC 2.7.7.41
   CTP + H+ + 1,2-dianteisopentadecanoyl-sn-glycerol 3-phosphate (12-methyl-tetradecanoyl, anteiso-C15) → CDP-1,2-dianteisopentadecanoylglycerol (12-methyl-tetradecanoyl, anteiso-C15) + Diphosphate  (cytosol)
   Genes: WP_002475249.1 or HMPREF9956_RS03560

68. anteisopentadecanoyl-CDPdiacylglycerolsn-glycerol-3-phosphate 3-phosphatidyltransferase (PGSAAI15), EC 2.7.8.5
   CDP-1,2-dianteisopentadecanoylglycerol (12-methyl-tetradecanoyl, anteiso-C15) + Glycerol 3-phosphate → CMP + H+ + Phosphatidylglycerophosphate (12-methyl-tetradecanoyl, anteiso-C15)  (cytosol)
   Genes: HMPREF9956_RS10070 or WP_002470245.1

69. anteisoheptadecanoyl-glycerol-3-phosphate O-acyltransferase (G3PATAI17), EC 2.3.1.15
   fa12coa,Anteiso-C17:0 CoA Anteisoheptadecanoyl-CoA + Glycerol 3-phosphate → 1-anteisoheptadecanoyl-sn-glycerol 3-phosphate (14-methyl-hexadecanoyl, anteiso-C17) + CoA  (cytosol)
   Genes: plsY [WP_002439653.1] or (HMPREF9956_RS02035 and HMPREF9956_RS02810)

70. anteisoheptadecanoyl-1-acylglycerol-3-phosphate O-acyltransferase (ACOAAGPATAI17), EC 2.3.1.51
   1-anteisoheptadecanoyl-sn-glycerol 3-phosphate (14-methyl-hexadecanoyl, anteiso-C17) + fa12coa,Anteiso-C17:0 CoA Anteisoheptadecanoyl-CoA → CoA + 1,2-dianteisoheptadecanoyl-sn-glycerol 3-phosphate (14-methyl-hexadecanoyl, anteiso-C17)  (cytosol)
   Genes: HMPREF9956_RS00770 or WP_002446687.1

71. anteisoheptadecanoyl-phosphatidate cytidylyltransferase (DASYNAI17), EC 2.7.7.41
   CTP + H+ + 1,2-dianteisoheptadecanoyl-sn-glycerol 3-phosphate (14-methyl-hexadecanoyl, anteiso-C17) → CDP-1,2-dianteisoheptadecanoylglycerol (14-methyl-hexadecanoyl, anteiso-C17) + Diphosphate  (cytosol)
   Genes: HMPREF9956_RS03560 or WP_002475249.1

72. anteisoheptadecanoyl-CDPdiacylglycerolsn-glycerol-3-phosphate 3-phosphatidyltransferase (PGSAAI17), EC 2.7.8.5
   CDP-1,2-dianteisoheptadecanoylglycerol (14-methyl-hexadecanoyl, anteiso-C17) + Glycerol 3-phosphate → CMP + H+ + Phosphatidylglycerophosphate (14-methyl-hexadecanoyl, anteiso-C17)  (cytosol)
   Genes: WP_002470245.1 or HMPREF9956_RS10070

73. anteisoheptadecanoyl-Phosphatidylglycerophosphate phosphohydrolase (PGPPAI17), EC 3.1.3.27
   H2O + Phosphatidylglycerophosphate (14-methyl-hexadecanoyl, anteiso-C17) → Phosphatidylglycerol (14-methyl-hexadecanoyl, anteiso-C17) + phosphate  (cytosol)

74. anteisoheptadecanoyl-CDPdiacylglycerol-serine O-phosphatidyltransferase (PSSAAI17), EC 2.7.8.8
   CDP-1,2-dianteisoheptadecanoylglycerol (14-methyl-hexadecanoyl, anteiso-C17) + L-serine → CMP + H+ + Phosphatidylserine (14-methyl-hexadecanoyl, anteiso-C17)  (cytosol)

75. anteisoheptadecanoyl-phosphatidylserine decarboxylase (PSDAI17), EC 4.1.1.65
   H+ + Phosphatidylserine (14-methyl-hexadecanoyl, anteiso-C17) → CO2 + Phosphatidylethanolamine (14-methyl-hexadecanoyl, anteiso-C17)  (cytosol)

76. anteisoheptadecanoyl-phosphatidic acid phosphatase (PAAI17P), EC 3.1.3.4
   H2O + 1,2-dianteisoheptadecanoyl-sn-glycerol 3-phosphate (14-methyl-hexadecanoyl, anteiso-C17) → 1,2-Dianteisoheptadecanoyl-sn-glycerol + phosphate  (cytosol)

77. anteisoheptadecanoyl-UDP-glucosyltransferase (monoglucosyl) (AIHDUDPMG)
   1,2-Dianteisoheptadecanoyl-sn-glycerol + UDPglucose ⇌ H+ + Monoglucosyl-1,2 dianteisoheptadecanoylglycerol + UDP  (cytosol)
   Genes: HMPREF9956_RS07540

78. anteisoheptadecanoyl-UDP-glucosyltransferase (diglucosyl) (AIHDUPDG)
   Monoglucosyl-1,2 dianteisoheptadecanoylglycerol + UDPglucose ⇌ Diglucosyl-1,2 dianteisoheptadecanoylglycerol + H+ + UDP  (cytosol)
   Genes: HMPREF9956_RS07540

79. anteisoheptadecanoyl-Diacylglycerol kinase (IAHDGK), EC 2.7.1.107
   1,2-Dianteisoheptadecanoyl-sn-glycerol + ATP → ADP + H+ + 1,2-dianteisoheptadecanoyl-sn-glycerol 3-phosphate (14-methyl-hexadecanoyl, anteiso-C17)  (cytosol)
   Genes: HMPREF9956_RS05275 or WP_002475448.1 or WP_002475849.1

80. isotetradecanoyl-glycerol-3-phosphate O-acyltransferase (G3PATI14), EC 2.3.1.15
   Glycerol 3-phosphate + H+ + fa1coa,Iso-C14:0 CoA Isotetradecanoyl-CoA → 1-isotetradecanoyl-sn-glycerol 3-phosphate (12-methyl-tridecanoyl, iso-C14) + CoA  (cytosol)
   Genes: plsY [WP_002439653.1] or (HMPREF9956_RS02035 and HMPREF9956_RS02810)

81. isotetradecanoyl-1-acylglycerol-3-phosphate O-acyltransferase (ACOAAGPATI14), EC 2.3.1.51
   1-isotetradecanoyl-sn-glycerol 3-phosphate (12-methyl-tridecanoyl, iso-C14) + fa1coa,Iso-C14:0 CoA Isotetradecanoyl-CoA → CoA + H+ + 1,2-diisotetradecanoyl-sn-glycerol 3-phosphate (12-methyl-tridecanoyl, iso-C14)  (cytosol)
   Genes: WP_002446687.1 or HMPREF9956_RS00770

82. isotetradecanoyl-phosphatidate cytidylyltransferase (DASYNI14), EC 2.7.7.41
   CTP + H+ + 1,2-diisotetradecanoyl-sn-glycerol 3-phosphate (12-methyl-tridecanoyl, iso-C14) → CDP-1,2-diisotetradecanoylglycerol (12-methyl-tridecanoyl, iso-C14) + Diphosphate  (cytosol)
   Genes: WP_002475249.1 or HMPREF9956_RS03560

83. isotetradecanoyl-CDPdiacylglycerolsn-glycerol-3-phosphate 3-phosphatidyltransferase (PGSAI14), EC 2.7.8.5
   CDP-1,2-diisotetradecanoylglycerol (12-methyl-tridecanoyl, iso-C14) + Glycerol 3-phosphate → CMP + H+ + Phosphatidylglycerophosphate (12-methyltridecanoyl, iso-C14)  (cytosol)
   Genes: HMPREF9956_RS10070 or WP_002470245.1

84. isopentadecanoyl-glycerol-3-phosphate O-acyltransferase (G3PATI15), EC 2.3.1.15
   Glycerol 3-phosphate + H+ + fa3coa,Iso-C15:0 CoA Isopentadecanoyl-CoA → 1-isopentadecanoyl-sn-glycerol 3-phosphate (13-methyl-tetradecanoyl, iso-C15) + CoA  (cytosol)
   Genes: plsY [WP_002439653.1] or (HMPREF9956_RS02810 and HMPREF9956_RS02035)

85. isopentadecanoyl-1-acylglycerol-3-phosphate O-acyltransferase (ACOAAGPATI15), EC 2.3.1.51
   1-isopentadecanoyl-sn-glycerol 3-phosphate (13-methyl-tetradecanoyl, iso-C15) + fa3coa,Iso-C15:0 CoA Isopentadecanoyl-CoA → CoA + H+ + 1,2-diisopentadecanoyl-sn-glycerol 3-phosphate (13-methyl-tetradecanoyl, iso-C15)  (cytosol)
   Genes: WP_002446687.1 or HMPREF9956_RS00770

86. isopentadecanoyl-phosphatidate cytidylyltransferase (DASYNI15), EC 2.7.7.41
   CTP + H+ + 1,2-diisopentadecanoyl-sn-glycerol 3-phosphate (13-methyl-tetradecanoyl, iso-C15) → CDP-1,2-diisopentadecanoylglycerol (13-methyl-tetradecanoyl, iso-C15) + Diphosphate  (cytosol)
   Genes: WP_002475249.1 or HMPREF9956_RS03560

87. isopentadecanoyl-CDPdiacylglycerolsn-glycerol-3-phosphate 3-phosphatidyltransferase (PGSAI15), EC 2.7.8.5
   CDP-1,2-diisopentadecanoylglycerol (13-methyl-tetradecanoyl, iso-C15) + Glycerol 3-phosphate → CMP + H+ + Phosphatidylglycerophosphate (13-methyltetradecanoyl, iso-C15)  (cytosol)
   Genes: WP_002470245.1 or HMPREF9956_RS10070